Cofactor and Prosthetic Group Biosynthesis in an organism or community that the file does not name
Subsystem of SRR9205668.asm1 (Gibbons-Lab/2021_microbiome_course_data), a genome-scale metabolic model of an organism or community that the file does not name. It holds 91 reactions and 77 genes.
The model file names no subsystems; reactions are grouped by the subsystem or pathway that their identifiers have in BiGG, VMH, KEGG or MetaCyc, so a group may be only a fragment of its pathway.

1. 4-aminobenzoate synthase (ADCL), EC 4.1.3.38
   4-amino-4-deoxychorismate → 4-Aminobenzoate + H+ + Pyruvate  (cytosol)
   Genes: k141_23_152 or k141_57_282

2. Dihydropteroate synthase (DHPS2), EC 2.5.1.15
   4-Aminobenzoate + 6-hydroxymethyl-dihydropterin pyrophosphate → Dihydropteroate + Diphosphate  (cytosol)
   Genes: k141_39_204

3. Dihydrofolate synthase (DHFS), EC 6.3.2.12, 6.3.2.17
   ATP + Dihydropteroate + L-Glutamate → ADP + 7,8-Dihydrofolate + H+ + Phosphate  (cytosol)
   Genes: k141_40_47

4. Dihydrofolate reductase (DHFR), EC 1.5.1.3
   7,8-Dihydrofolate + H+ + NADPH ⇌ NADP+ + 5,6,7,8-Tetrahydrofolate  (cytosol)
   Genes: k141_21_132 or k141_21_133 or k141_28_57 or k141_39_204

5. 1-deoxy-D-xylulose 5-phosphate synthase (DXPS), EC 2.2.1.7
   Glyceraldehyde 3-phosphate + H+ + Pyruvate → CO2 + 1-deoxy-D-xylulose 5-phosphate  (cytosol)
   Genes: k141_35_455

6. 1-deoxy-D-xylulose reductoisomerase (DXPRIi), EC 1.1.1.267
   1-deoxy-D-xylulose 5-phosphate + H+ + NADPH → 2-C-methyl-D-erythritol 4-phosphate + NADP+  (cytosol)
   Genes: k141_39_190

7. 2-C-methyl-D-erythritol 4-phosphate cytidylyltransferase (MEPCT), EC 2.7.7.60
   2-C-methyl-D-erythritol 4-phosphate + CTP + H+ → 4-(cytidine 5'-diphospho)-2-C-methyl-D-erythritol + Diphosphate  (cytosol)
   Genes: k141_13_102

8. 4-(cytidine 5'-diphospho)-2-C-methyl-D-erythritol kinase (CDPMEK), EC 2.7.1.148
   4-(cytidine 5'-diphospho)-2-C-methyl-D-erythritol + ATP → 2-phospho-4-(cytidine 5'-diphospho)-2-C-methyl-D-erythritol + ADP + H+  (cytosol)
   Genes: k141_13_119

9. 2-C-methyl-D-erythritol 2,4-cyclodiphosphate synthase (MECDPS), EC 4.6.1.12
   2-phospho-4-(cytidine 5'-diphospho)-2-C-methyl-D-erythritol → 2-C-methyl-D-erythritol 2,4-cyclodiphosphate + CMP  (cytosol)
   Genes: k141_57_233

10. 2C-methyl-D-erythritol 2,4 cyclodiphosphate dehydratase (MECDPDH2)
   2-C-methyl-D-erythritol 2,4-cyclodiphosphate + NADH → 1-hydroxy-2-methyl-2-(E)-butenyl 4-diphosphate + H2O + NAD+  (cytosol)
   Genes: k141_35_488

11. 1-hydroxy-2-methyl-2-(E)-butenyl 4-diphosphate reductase (dmpp) (DMPPS), EC 1.17.1.2
   1-hydroxy-2-methyl-2-(E)-butenyl 4-diphosphate + H+ + NADH → Dimethylallyl diphosphate + H2O + NAD+  (cytosol)
   Genes: k141_35_268 or k141_40_42

12. Dimethylallyltranstransferase (DMATT), EC 2.5.1.1
   Dimethylallyl diphosphate + Isopentenyl diphosphate → Geranyl diphosphate + Diphosphate  (cytosol)
   Genes: k141_35_497 or k141_36_60

13. Geranyltranstransferase (GRTT), EC 2.5.1.10
   Geranyl diphosphate + Isopentenyl diphosphate → Farnesyl diphosphate + Diphosphate  (cytosol)
   Genes: k141_19_15 or k141_35_497 or k141_36_60

14. Octaprenyl pyrophosphate synthase (OCTDPS), EC 2.5.1.90
   Farnesyl diphosphate + 5 Isopentenyl diphosphate → All-trans-Octaprenyl diphosphate + 5 Diphosphate  (cytosol)
   Genes: k141_36_60

15. 1,4-dihydroxy-2-naphthoate octaprenyltransferase (DHNAOT4), EC 2.5.1.74
   1,4-Dihydroxy-2-naphthoate + H+ + All-trans-Octaprenyl diphosphate → 2-Demethylmenaquinol 8 + CO2 + Diphosphate  (cytosol)
   Genes: k141_36_70 and k141_57_71

16. S-adenosylmethione:2-demthylmenaquinole methyltransferase (menaquinone 8) (AMMQLT8), EC 2.1.1.163
   2-Demethylmenaquinol 8 + S-Adenosyl-L-methionine → S-Adenosyl-L-homocysteine + H+ + Menaquinol 8  (cytosol)
   Genes: k141_36_167

17. Hydroxybenzoate octaprenyltransferase (HBZOPT), EC 2.5.1.39
   4-Hydroxybenzoate + All-trans-Octaprenyl diphosphate → 3-Octaprenyl-4-hydroxybenzoate + Diphosphate  (cytosol)
   Genes: k141_57_71

18. Octaprenyl-hydroxybenzoate decarboxylase (OPHBDC), EC 4.1.1.98
   3-Octaprenyl-4-hydroxybenzoate + H+ → 2-Octaprenylphenol + CO2  (cytosol)
   Genes: k141_13_61 or k141_36_70

19. 2-Octaprenylphenol hydroxylase (OPHHX)
   2-Octaprenylphenol + 0.5 O2 → 2-Octaprenyl-6-hydroxyphenol  (cytosol)

20. Undecaprenyl diphosphate synthase (UDCPDPS), EC 2.5.1.31
   Farnesyl diphosphate + 8 Isopentenyl diphosphate + H+ → 8 Diphosphate + Undecaprenyl diphosphate  (cytosol)
   Genes: k141_19_15 or (k141_19_15 and k141_36_60)

21. 1-hydroxy-2-methyl-2-(E)-butenyl 4-diphosphate reductase (ipdp) (IPDPS), EC 1.17.1.2
   1-hydroxy-2-methyl-2-(E)-butenyl 4-diphosphate + H+ + NADH → H2O + Isopentenyl diphosphate + NAD+  (cytosol)
   Genes: k141_35_268 or k141_40_42

22. Pyridoxine 5'-phosphate synthase (PDX5PS)
   1-deoxy-D-xylulose 5-phosphate + NAD+ + O-Phospho-4-hydroxy-L-threonine → CO2 + 2 H2O + H+ + NADH + Pyridoxine 5'-phosphate + Phosphate  (cytosol)
   Genes: k141_19_17 or k141_35_281

23. Pyridoxine 5'-phosphate oxidase (anaerboic (PDX5PO2)
   NAD+ + Pyridoxine 5'-phosphate → H+ + NADH + Pyridoxal 5'-phosphate  (cytosol)

24. D-alanine transaminase (ALATA_D2)
   D-Alanine + Pyridoxal 5'-phosphate → Pyridoxamine 5'-phosphate + Pyruvate  (cytosol)
   Genes: k141_28_58

25. Alanine transaminase (ALATA_L2)
   L-Alanine + Pyridoxal 5'-phosphate → Pyridoxamine 5'-phosphate + Pyruvate  (cytosol)
   Genes: k141_28_58

26. Thiazole phosphate synthesis (THZPSN)
   ATP + L-Cysteine + 1-deoxy-D-xylulose 5-phosphate + L-Tyrosine → 4-Hydroxy-benzyl alcohol + 4-Methyl-5-(2-phosphoethyl)-thiazole + L-Alanine + AMP + CO2 + H2O + H+ + Diphosphate  (cytosol)

27. Thiamine-phosphate diphosphorylase (TMPPP), EC 2.5.1.3
   2-Methyl-4-amino-5-hydroxymethylpyrimidine diphosphate + 4-Methyl-5-(2-phosphoethyl)-thiazole + H+ → Diphosphate + Thiamin monophosphate  (cytosol)

28. Thiamine-phosphate kinase (TMPK), EC 2.7.4.16
   ATP + Thiamin monophosphate → ADP + Thiamine diphosphate  (cytosol)
   Genes: k141_15_7 or k141_35_261 or k141_5_55

29. Thiamin pyrophosphatase (TDP), EC 3.6.1.-, 3.6.1.15
   H2O + Thiamine diphosphate → H+ + Phosphate + Thiamin monophosphate  (cytosol)
   Genes: k141_23_137

30. S-adenosylmethione:2-demethylmenaquinone methyltransferase (AMMQT8_2)
   2-Demethylmenaquinone 8 + S-Adenosyl-L-methionine → S-Adenosyl-L-homocysteine + H+ + Menaquinone 8  (cytosol)
   Genes: k141_36_167

31. L-aspartate oxidase (ASPO4)
   L-Aspartate + Menaquinone 8 → H+ + Iminoaspartate + Menaquinol 8  (cytosol)
   Genes: k141_35_238

32. Quinolinate synthase (QULNS), EC 2.5.1.72
   Dihydroxyacetone phosphate + Iminoaspartate → 2 H2O + Phosphate + Quinolinate  (cytosol)
   Genes: k141_23_149

33. Nicotinate-nucleotide diphosphorylase (carboxylating) (NNDPR), EC 2.4.2.19
   2 H+ + 5-Phospho-alpha-D-ribose 1-diphosphate + Quinolinate → CO2 + Nicotinate D-ribonucleotide + Diphosphate  (cytosol)
   Genes: k141_21_9

34. Aspartate 1-decarboxylase (ASP1DC), EC 4.1.1.11, 4.1.1.15
   L-Aspartate + H+ → Beta-Alanine + CO2  (cytosol)
   Genes: k141_13_94 or k141_39_114

35. Pantothenate synthase (PANTS), EC 6.3.2.1
   Beta-Alanine + ATP + (R)-Pantoate → AMP + H+ + (R)-Pantothenate + Diphosphate  (cytosol)
   Genes: k141_13_95

36. Pantothenate kinase (PNTK), EC 2.7.1.33
   ATP + (R)-Pantothenate → D-4'-Phosphopantothenate + ADP + H+  (cytosol)
   Genes: k141_13_48

37. Phosphopantothenate-cysteine ligase (PPNCL2), EC 6.3.2.5
   D-4'-Phosphopantothenate + CTP + L-Cysteine → N-((R)-4-Phosphopantothenoyl)-L-cysteine + CMP + H+ + Diphosphate  (cytosol)
   Genes: k141_35_220

38. Phosphopantothenoylcysteine decarboxylase (PPCDC), EC 4.1.1.36
   N-((R)-4-Phosphopantothenoyl)-L-cysteine + H+ → CO2 + Pantetheine 4'-phosphate  (cytosol)
   Genes: k141_35_220

39. Pantetheine-phosphate adenylyltransferase (PTPATi), EC 2.7.7.3
   ATP + H+ + Pantetheine 4'-phosphate → Dephospho-CoA + Diphosphate  (cytosol)
   Genes: k141_35_40

40. Dephospho-CoA kinase (DPCOAK), EC 2.7.1.24
   ATP + Dephospho-CoA → ADP + CoA + H+  (cytosol)
   Genes: k141_39_205

41. L-aspartate oxidase (ASPO3)
   L-Aspartate + Ubiquinone-8 → H+ + Iminoaspartate + Ubiquinol-8  (cytosol)
   Genes: k141_35_238

42. L-aspartate oxidase (ASPO5), EC 1.5.99
   L-Aspartate + Fumarate → H+ + Iminoaspartate + Succinate  (cytosol)
   Genes: k141_35_238

43. L-aspartate oxidase (ASPO6), EC 1.4.3.16
   L-Aspartate + O2 → Hydrogen peroxide + H+ + Iminoaspartate  (cytosol)
   Genes: k141_35_238

44. Chorismate pyruvate lyase (CHRPL), EC 4.1.3.40
   Chorismate → 4-Hydroxybenzoate + Pyruvate  (cytosol)

45. 3,4-Dihydroxy-2-butanone-4-phosphate synthase (DB4PS), EC 4.1.99.12
   D-Ribulose 5-phosphate → 3,4-dihydroxy-2-butanone 4-phosphate + Formate  (cytosol)
   Genes: k141_57_144

46. Riboflavin synthase (RBFSa), EC 2.5.1.78, 2.5.1.9
   4-(1-D-Ribitylamino)-5-aminouracil + 3,4-dihydroxy-2-butanone 4-phosphate → 6,7-Dimethyl-8-(1-D-ribityl)lumazine + 2 H2O + Phosphate  (cytosol)
   Genes: k141_13_134 or k141_35_306 or (k141_13_134 and k141_35_306)

47. Riboflavin synthase (RBFSb), EC 2.5.1.9
   2 6,7-Dimethyl-8-(1-D-ribityl)lumazine → 4-(1-D-Ribitylamino)-5-aminouracil + Riboflavin C17H20N4O6  (cytosol)
   Genes: k141_13_134 or k141_35_306 or (k141_13_134 and k141_35_306)

48. Riboflavin kinase (RBFK), EC 2.7.1.26
   ATP + Riboflavin C17H20N4O6 → ADP + FMN C17H19N4O9P + H+  (cytosol)
   Genes: k141_13_91 or k141_57_28

49. FMN adenylyltransferase (FMNAT), EC 2.7.7.2
   ATP + FMN C17H19N4O9P + H+ → FAD + Diphosphate  (cytosol)
   Genes: k141_13_91 or k141_57_28

50. FMN reductase (FMNRx), EC 1.5.1.-, 1.5.1.36, 1.5.1.39, 1.5.1.41, 1.5.1.42
   FMN C17H19N4O9P + H+ + NADH → Reduced FMN + NAD+  (cytosol)
   Genes: k141_36_172

51. FMN reductase (FMNRx2), EC 1.5.1.-, 1.5.1.38, 1.5.1.39
   FMN C17H19N4O9P + H+ + NADPH → Reduced FMN + NADP+  (cytosol)
   Genes: k141_36_172 or k141_57_111

52. Erythrose 4-phosphate dehydrogenase (E4PD), EC 1.2.1.72
   D-Erythrose 4-phosphate + H2O + NAD+ ⇌ 4-Phospho-D-erythronate + 2 H+ + NADH  (cytosol)
   Genes: k141_35_119

53. Erythronate 4-phosphate (4per) dehydrogenase (PERD), EC 1.1.1.290
   4-Phospho-D-erythronate + NAD+ ⇌ H+ + NADH + 2-Oxo-3-hydroxy-4-phosphobutanoate  (cytosol)
   Genes: k141_21_181 or k141_57_116

54. O-Phospho-4-hydroxy-L-threonine:2-oxoglutarate aminotransferase (OHPBAT), EC 2.6.1.52
   L-Glutamate + 2-Oxo-3-hydroxy-4-phosphobutanoate ⇌ 2-Oxoglutarate + O-Phospho-4-hydroxy-L-threonine  (cytosol)
   Genes: k141_57_159

55. 2-succinyl-5-enolpyruvyl-6-hydroxy-3-cyclohexene-1-carboxylate synthase (SEPHCHCS), EC 2.2.1.9
   2-Oxoglutarate + H+ + Isochorismate → 2-succinyl-5-enolpyruvyl-6-hydroxy-3-cyclohexene-1-carboxylate + CO2  (cytosol)

56. 2-succinyl-6-hydroxy-2,4-cyclohexadiene 1-carboxylate synthase (SHCHCS3), EC 4.2.99.20
   2-succinyl-5-enolpyruvyl-6-hydroxy-3-cyclohexene-1-carboxylate → 2-Succinyl-6-hydroxy-2,4-cyclohexadiene-1-carboxylate + Pyruvate  (cytosol)
   Genes: k141_19_6

57. O-succinylbenzoate-CoA synthase (SUCBZS), EC 4.2.1.113
   2-Succinyl-6-hydroxy-2,4-cyclohexadiene-1-carboxylate → H2O + O-Succinylbenzoate  (cytosol)

58. O-succinylbenzoate-CoA ligase (SUCBZL), EC 6.2.1.26
   ATP + CoA + O-Succinylbenzoate → AMP + Diphosphate + O-Succinylbenzoyl-CoA  (cytosol)
   Genes: k141_57_73

59. Naphthoate synthase (NPHS), EC 4.1.3.36
   O-Succinylbenzoyl-CoA → CoA + 1,4-Dihydroxy-2-naphthoate  (cytosol)

60. 4-Hydroxy-L-threonine synthase (4HTHRS), EC 4.2.3.1
   H2O + O-Phospho-4-hydroxy-L-threonine → 4-Hydroxy-L-threonine + Phosphate  (cytosol)
   Genes: k141_26_30

61. GDP diphosphokinase (GDPDPK), EC 2.7.6.5
   ATP + GDP → AMP + H+ + Guanosine 3',5'-bis(diphosphate)  (cytosol)
   Genes: k141_36_114 or k141_57_195

62. Guanosine-3',5'-bis(diphosphate) 3'-diphosphatase (PPGPPDP), EC 3.1.7.2
   H2O + Guanosine 3',5'-bis(diphosphate) → GDP + Diphosphate  (cytosol)
   Genes: k141_57_195 or k141_57_63

63. Glutathione oxidoreductase (GTHOr), EC 1.8.1.7
   Oxidized glutathione + H+ + NADPH ⇌ 2 Reduced glutathione + NADP+  (cytosol)
   Genes: k141_13_38

64. Glutathione hydralase (periplasmic) (GTHRDHpp), EC 3.4.19.13
   Reduced glutathione + H2O → Cys Gly + L-Glutamate  (periplasm)

65. GTP cyclohydrolase I (GTPCI), EC 3.5.4.16
   GTP + H2O → 2-Amino-4-hydroxy-6-(erythro-1,2,3-trihydroxypropyl)dihydropteridine triphosphate + Formate + H+  (cytosol)
   Genes: k141_23_138

66. Dihydroneopterin triphosphate pyrophosphatase (DNTPPA), EC 3.6.1.67
   2-Amino-4-hydroxy-6-(erythro-1,2,3-trihydroxypropyl)dihydropteridine triphosphate + H2O → Dihydroneopterin monophosphate + H+ + Diphosphate  (cytosol)
   Genes: k141_21_213 or k141_40_93 or k141_5_20

67. Dihydroneopterin monophosphate dephosphorylase (DNMPPA), EC 3.6.1.-
   Dihydroneopterin monophosphate + H2O → Dihydroneopterin + Phosphate  (cytosol)
   Genes: k141_15_44 or k141_21_213 or k141_40_93 or k141_5_20

68. Dihydroneopterin aldolase reversible (DHNPA2r), EC 4.1.2.25
   Dihydroneopterin ⇌ 6-hydroxymethyl dihydropterin + Glycolaldehyde  (cytosol)
   Genes: k141_43_1

69. 6-hydroxymethyl-dihydropterin pyrophosphokinase (HPPK2), EC 2.7.6.3
   6-hydroxymethyl dihydropterin + ATP → 6-hydroxymethyl-dihydropterin pyrophosphate + AMP + H+  (cytosol)
   Genes: k141_23_210

70. GTP cyclohydrolase II (25drapp) (GTPCII2), EC 3.5.4.25
   GTP + 3 H2O → 2,5-Diamino-6-(ribosylamino)-4-(3H)-pyrimidinone 5'-phosphate + Formate + 2 H+ + Diphosphate  (cytosol)
   Genes: k141_57_144

71. Diaminohydroxyphosphoribosylaminopryrimidine deaminase (25drapp) (DHPPDA2), EC 3.5.4.26
   2,5-Diamino-6-(ribosylamino)-4-(3H)-pyrimidinone 5'-phosphate + H2O + H+ → 5-Amino-6-(5'-phosphoribosylamino)uracil + Ammonium  (cytosol)

72. 5-amino-6-(5-phosphoribosylamino)uracil reductase (APRAUR), EC 1.1.1.193
   5-Amino-6-(5'-phosphoribosylamino)uracil + H+ + NADPH → 5-Amino-6-(5'-phosphoribitylamino)uracil + NADP+  (cytosol)
   Genes: k141_53_35

73. Pyrimidine phosphatase (PMDPHT), EC 3.1.3.-, 3.1.3.104
   5-Amino-6-(5'-phosphoribitylamino)uracil + H2O → 4-(1-D-Ribitylamino)-5-aminouracil + Phosphate  (cytosol)
   Genes: k141_13_134 and k141_35_306

74. GTP diphosphokinase (GTPDPK), EC 2.7.6.5
   ATP + GTP → AMP + Guanosine 3'-diphosphate 5'-triphosphate + H+  (cytosol)
   Genes: k141_36_114 or k141_57_195

75. Guanosine 3'-diphosphate 5'-triphosphate 3'-diphosphatase (GDPTPDP), EC 3.1.7.2
   Guanosine 3'-diphosphate 5'-triphosphate + H2O → GTP + Diphosphate  (cytosol)
   Genes: k141_57_195 or k141_57_63

76. Isochorismate synthase (ICHORS), EC 5.4.4.2
   Chorismate ⇌ Isochorismate  (cytosol)

77. L threonine kinase (LTHRK), EC 2.7.1.177
   ATP + L-Threonine → ADP + H+ + L-Threonine O-3-phosphate  (cytosol)
   Genes: k141_57_217

78. 3-methyl-2-oxobutanoate hydroxymethyltransferase (MOHMT), EC 2.1.2.11
   3-Methyl-2-oxobutanoate + H2O + 5,10-Methylenetetrahydrofolate → 2-Dehydropantoate + 5,6,7,8-Tetrahydrofolate  (cytosol)
   Genes: k141_15_31

79. 2-dehydropantoate 2-reductase (DPR), EC 1.1.1.169
   2-Dehydropantoate + H+ + NADPH → NADP+ + (R)-Pantoate  (cytosol)
   Genes: k141_26_35

80. NAD diphosphatase (NADDP), EC 3.6.1.22, 3.6.1.9
   H2O + NAD+ → AMP + 2 H+ + NMN  (cytosol)
   Genes: k141_39_160 or k141_44_3

81. Nicotinamide-nucleotide adenylyltransferase (NMNAT), EC 2.7.7.1, 2.7.7.18
   ATP + H+ + NMN → NAD+ + Diphosphate  (cytosol)
   Genes: k141_57_162

82. Nicotinamide-nucleotide amidase (NMNDA), EC 3.5.1.42
   H2O + NMN → Ammonium + Nicotinate D-ribonucleotide  (cytosol)
   Genes: k141_21_183

83. NAD kinase (NADK), EC 2.7.1.23
   ATP + NAD+ → ADP + H+ + NADP+  (cytosol)
   Genes: k141_19_16

84. NAD nucleosidase (NADN), EC 3.2.2.5, 3.2.2.6, 3.5.1.-
   H2O + NAD+ → ADPribose + H+ + Nicotinamide  (cytosol)

85. NAD synthase (nh3) (NADS1), EC 6.3.1.5, 6.3.5.1
   ATP + Deamino-NAD+ + Ammonium → AMP + H+ + NAD+ + Diphosphate  (cytosol)
   Genes: k141_13_3 or k141_5_44

86. Ribosylnicotinamide kinase (RNMK), EC 2.7.1.22
   ATP + N Ribosylnicotinamide → ADP + H+ + NMN  (cytosol)

87. 4-amino-2-methyl-5-phosphomethylpyrimidine synthetase (AMPMS2)
   5-amino-1-(5-phospho-D-ribosyl)imidazole + H2O + NAD+ → 4-Amino-2-methyl-5-phosphomethylpyrimidine + 2 Formate + 3 H+ + NADH  (cytosol)

88. Phosphomethylpyrimidine kinase (PMPK), EC 2.7.4.7
   4-Amino-2-methyl-5-phosphomethylpyrimidine + ATP → 2-Methyl-4-amino-5-hydroxymethylpyrimidine diphosphate + ADP  (cytosol)

89. Glutamyl-tRNA reductase (GLUTRR), EC 1.2.1.70
   L-Glutamyl-tRNA(Glu) + H+ + NADPH → L-Glutamate 1-semialdehyde + NADP+ + TRNA (Glu)  (cytosol)

90. GSEALD
   L-Glutamate 1-semialdehyde + H2O + NADP+ → L-Glutamate + 2 H+ + NADPH  (cytosol)

91. Glutamyl-tRNA synthetase (GLUTRS), EC 6.1.1.17, 6.1.1.24
   ATP + L-Glutamate + TRNA (Glu) → AMP + L-Glutamyl-tRNA(Glu) + Diphosphate  (cytosol)
   Genes: k141_15_34 or k141_58_4